Pathway: Arginine biosynthesis - Pseudomonas sp. ML2-2023-3
KEGG pathway psml00220
Organism: Pseudomonas sp. ML2-2023-3 (Prokaryotes > Bacteria > other Gammaproteobacteria > Pseudomonas)
Projected from a reference pathway through KEGG orthologs, so not all of it need apply to this organism.
Only part of this genome's gene assignments is listed here.
Class: Metabolism > Amino acid metabolism

## Ornithine biosynthesis, glutamate => ornithine (module M00028, complete in this genome)
Step 1: L-Glutamate => N-Acetyl-L-glutamate. Acetyl-CoA + L-Glutamate <=> CoA + N-Acetyl-L-glutamate (R00259, EC 2.3.1.1). Catalysed by amino-acid N-acetyltransferase: argA (V6P94_01685).
Step 2: N-Acetyl-L-glutamate => N-Acetyl-L-glutamate 5-phosphate. ATP + N-Acetyl-L-glutamate <=> ADP + N-Acetyl-L-glutamate 5-phosphate (R02649, EC 2.7.2.8). Catalysed by acetylglutamate kinase: argB (V6P94_03810).
Step 3: N-Acetyl-L-glutamate 5-phosphate => N-Acetyl-L-glutamate 5-semialdehyde. N-Acetyl-L-glutamate 5-semialdehyde + Orthophosphate + NADP+ <=> N-Acetyl-L-glutamate 5-phosphate + NADPH + H+ (R03443, EC 1.2.1.38). Catalysed by N-acetyl-gamma-glutamyl-phosphate reductase: argC (V6P94_05505).
Step 4: N-Acetyl-L-glutamate 5-semialdehyde => N-Acetylornithine. N-Acetylornithine + 2-Oxoglutarate <=> N-Acetyl-L-glutamate 5-semialdehyde + L-Glutamate (R02283, EC 2.6.1.11). Catalysed by acetylornithine/N-succinyldiaminopimelate aminotransferase: V6P94_05130.
Step 5: N-Acetylornithine => L-Ornithine. N-Acetylornithine + H2O <=> Acetate + L-Ornithine (R00669, EC 3.5.1.16). Catalysed by acetylornithine deacetylase: argE (V6P94_01690), argE (V6P94_13995).

## Arginine biosynthesis, ornithine => arginine (module M00844, complete in this genome)
Step 1: Carbamoyl phosphate + L-Ornithine => L-Citrulline. Carbamoyl phosphate + L-Ornithine <=> Orthophosphate + L-Citrulline (R01398, EC 2.1.3.3). Catalysed by ornithine carbamoyltransferase: argF (V6P94_08280).
Step 2: L-Citrulline + L-Aspartate => N-(L-Arginino)succinate. ATP + L-Citrulline + L-Aspartate <=> AMP + Diphosphate + N-(L-Arginino)succinate (R01954, EC 6.3.4.5). Catalysed by argininosuccinate synthase: V6P94_08320.
Step 3: N-(L-Arginino)succinate => L-Arginine + Fumarate. N-(L-Arginino)succinate <=> Fumarate + L-Arginine (R01086, EC 4.3.2.1). Catalysed by argininosuccinate lyase: argH (V6P94_02490).

## Ornithine-ammonia cycle (module M00978, partly present)
Step 1: Ammonia => L-Glutamine. ATP + L-Glutamate + Ammonia <=> ADP + Orthophosphate + L-Glutamine (R00253, EC 6.3.1.2). Catalysed by glutamine synthetase: V6P94_03285, V6P94_12740, V6P94_18150.
Step 2: L-Glutamine => Carbamoyl phosphate. 2 ATP + L-Glutamine + HCO3- + H2O <=> 2 ADP + Orthophosphate + L-Glutamate + Carbamoyl phosphate (R00575, EC 6.3.5.5). Catalysed by carbamoyl-phosphate synthase large subunit: carB (V6P94_23925); carbamoyl-phosphate synthase small subunit: carA (V6P94_23930).
Step 3: Carbamoyl phosphate => L-Citrulline. Reaction R01398 (argF), as in step 1 of module M00844.
Step 4: L-Citrulline => N-(L-Arginino)succinate. Reaction R01954 (V6P94_08320), as in step 2 of module M00844.
Step 5: N-(L-Arginino)succinate => L-Arginine. Reaction R01086 (argH), as in step 3 of module M00844.
Step 6: L-Arginine => CO2 + Ammonia. Reaction R13308.

## Further reactions
  N-Acetyl-L-citrulline => L-Citrulline. N-Acetyl-L-citrulline + H2O <=> Acetate + L-Citrulline (R09107, EC 3.5.1.16). Catalysed by acetylornithine deacetylase: argE.
  L-Glutamate <=> Ammonia. L-Glutamate + NAD+ + H2O <=> 2-Oxoglutarate + Ammonia + NADH + H+ (R00243, EC 1.4.1.2). Catalysed by glutamate dehydrogenase: V6P94_13600.
  L-Glutamate <=> Ammonia. L-Glutamate + NADP+ + H2O <=> 2-Oxoglutarate + Ammonia + NADPH + H+ (R00248, EC 1.4.1.4). Catalysed by glutamate dehydrogenase (NADP+): gdhA (V6P94_06820).
  L-Arginine <=> L-Citrulline. L-Arginine + H2O <=> L-Citrulline + Ammonia (R00552, EC 3.5.3.6). Catalysed by arginine deiminase: arcA (V6P94_21800).
  L-Glutamine => Ammonia. L-Glutamine + H2O <=> L-Glutamate + Ammonia (R00256, EC 3.5.1.2, 6.3.5.5). Catalysed by glutaminase: glsA (V6P94_07020); carbamoyl-phosphate synthase large subunit: carB; carbamoyl-phosphate synthase small subunit: carA.
  Urea => Ammonia + HCO3-. Urea + 2 H2O <=> HCO3- + 2 Ammonia (R13420, EC 3.5.1.5). Catalysed by urease subunit gamma: ureA (V6P94_00505).
  2-Oxoglutarate => L-Glutamate. L-Alanine + 2-Oxoglutarate <=> Pyruvate + L-Glutamate (R00258, EC 2.6.1.2). Catalysed by alanine-synthesizing transaminase: V6P94_10220.

## Modules complete in this genome
  Ornithine biosynthesis, glutamate => ornithine (M00028)
  Arginine biosynthesis, ornithine => arginine (M00844)
